ecModel_batch (SysBioChalmers/EnzymeConstrained_humanModels): Purine metabolism (part 2 of 2)
Organism: Homo sapiens
408 reactions and 87 genes.

216. (No1)
   dADP [cytosol] + H+ [cytosol] + PEP [cytosol] + 2.3501e-07 prot_P14618 [extracellular] -> dATP [cytosol] + pyruvate [cytosol]
   Genes: PKM

217. (arm)
   dATP + fructose -> pmet_HMR_4489  (cytosol)
   Genes: HKDC1 or HK1 or HK2

218. (No1)
   2.7503e-06 prot_Q2TB90 [extracellular] + pmet_HMR_4489 [cytosol] -> dADP [cytosol] + fructose-6-phosphate [cytosol] + H+ [cytosol]
   Genes: HKDC1

219. (arm)
   ADP + dADP -> pmet_HMR_4480  (cytosol)
   Genes: AK2 or ACADVL or AK6 or ACOX3 or AK1 or ACADM or AK3 or ACAD8 or AK5 or AK9 or AK4 or ACAD9

220. (No1)
   3.5476e-07 prot_P54819 [extracellular] + pmet_HMR_4480 [cytosol] -> ATP [cytosol] + dAMP [cytosol]
   Genes: AK2

221. (arm)
   dAMP + H2O -> pmet_HMR_4632  (cytosol)
   Genes: NT5C2 or NT5C3A or NT5C or NT5E or NT5C3B or RBAK or NT5M

222. (No1)
   9.6117e-07 prot_P49902 [extracellular] + pmet_HMR_4632 [cytosol] -> deoxyadenosine [cytosol] + Pi [cytosol]
   Genes: NT5C2

223. (No2)
   9.6117e-07 prot_Q9H0P0 [extracellular] + pmet_HMR_4632 [cytosol] -> deoxyadenosine [cytosol] + Pi [cytosol]
   Genes: NT5C3A

224. (No3)
   2.8607e-07 prot_Q8TCD5 [extracellular] + pmet_HMR_4632 [cytosol] -> deoxyadenosine [cytosol] + Pi [cytosol]
   Genes: NT5C

225. (No4)
   9.6117e-07 prot_P21589 [extracellular] + pmet_HMR_4632 [cytosol] -> deoxyadenosine [cytosol] + Pi [cytosol]
   Genes: NT5E

226. (No5)
   9.6117e-07 prot_Q969T7 [extracellular] + pmet_HMR_4632 [cytosol] -> deoxyadenosine [cytosol] + Pi [cytosol]
   Genes: NT5C3B

227. (No6)
   2.8607e-07 prot_Q9NYW8 [extracellular] + pmet_HMR_4632 [cytosol] -> deoxyadenosine [cytosol] + Pi [cytosol]
   Genes: RBAK

228. (No7)
   2.8607e-07 prot_Q9NPB1 [extracellular] + pmet_HMR_4632 [cytosol] -> deoxyadenosine [cytosol] + Pi [cytosol]
   Genes: NT5M

229. (reversible) (arm)
   ATP + dAMP -> pmet_HMR_4480_REV  (cytosol)
   Genes: AK2 or ACADVL or AK6 or ACOX3 or AK1 or ACADM or AK3 or ACAD8 or AK5 or AK9 or AK4 or ACAD9

230. (reversible) (No1)
   3.1584e-07 prot_P54819 [extracellular] + pmet_HMR_4480_REV [cytosol] -> ADP [cytosol] + dADP [cytosol]
   Genes: AK2

231. (reversible) (arm)
   ATP + dADP -> pmet_HMR_4044_REV  (cytosol)
   Genes: NME1-NME2 or NME3 or NME7 or NME6 or NME1 or NME2

232. (reversible) (No1)
   1.0522e-06 prot_Q13232 [extracellular] + pmet_HMR_4044_REV [cytosol] -> ADP [cytosol] + dATP [cytosol]
   Genes: NME3

233. (arm)
   dATP + mannose -> pmet_HMR_4493  (cytosol)
   Genes: HKDC1 or HK1 or HK2

234. (No1)
   2.7503e-06 prot_Q2TB90 [extracellular] + pmet_HMR_4493 [cytosol] -> dADP [cytosol] + H+ [cytosol] + mannose-6-phosphate [cytosol]
   Genes: HKDC1

235. (No2)
   2.7503e-06 prot_P19367 [extracellular] + pmet_HMR_4493 [cytosol] -> dADP [cytosol] + H+ [cytosol] + mannose-6-phosphate [cytosol]
   Genes: HK1

236. (No3)
   2.7503e-06 prot_P52789 [extracellular] + pmet_HMR_4493 [cytosol] -> dADP [cytosol] + H+ [cytosol] + mannose-6-phosphate [cytosol]
   Genes: HK2

237. (arm)
   dATP + glucosamine -> pmet_HMR_4496  (cytosol)
   Genes: HKDC1 or HK1 or HK2

238. (No1)
   2.7503e-06 prot_Q2TB90 [extracellular] + pmet_HMR_4496 [cytosol] -> dADP [cytosol] + glucosamine-6-phosphate [cytosol] + H+ [cytosol]
   Genes: HKDC1

239. (No2)
   2.7503e-06 prot_P19367 [extracellular] + pmet_HMR_4496 [cytosol] -> dADP [cytosol] + glucosamine-6-phosphate [cytosol] + H+ [cytosol]
   Genes: HK1

240. (No3)
   2.7503e-06 prot_P52789 [extracellular] + pmet_HMR_4496 [cytosol] -> dADP [cytosol] + glucosamine-6-phosphate [cytosol] + H+ [cytosol]
   Genes: HK2

241. (arm)
   ADP + dATP -> pmet_HMR_4044  (cytosol)
   Genes: NME1-NME2 or NME3 or NME7 or NME6 or NME1 or NME2

242. (No1)
   1.9841e-07 prot_Q13232 [extracellular] + pmet_HMR_4044 [cytosol] -> ATP [cytosol] + dADP [cytosol]
   Genes: NME3

243. (No2)
   1.9841e-07 prot_Q9Y5B8 [extracellular] + pmet_HMR_4044 [cytosol] -> ATP [cytosol] + dADP [cytosol]
   Genes: NME7

244. (No3)
   1.9841e-07 prot_O75414 [extracellular] + pmet_HMR_4044 [cytosol] -> ATP [cytosol] + dADP [cytosol]
   Genes: NME6

245. (No4)
   1.9841e-07 prot_P15531 [extracellular] + pmet_HMR_4044 [cytosol] -> ATP [cytosol] + dADP [cytosol]
   Genes: NME1

246. (No5)
   1.9841e-07 prot_P22392 [extracellular] + pmet_HMR_4044 [cytosol] -> ATP [cytosol] + dADP [cytosol]
   Genes: NME2

247. (reversible) (No2)
   1.0522e-06 prot_Q9Y5B8 [extracellular] + pmet_HMR_4044_REV [cytosol] -> ADP [cytosol] + dATP [cytosol]
   Genes: NME7

248. (reversible) (No3)
   1.0522e-06 prot_O75414 [extracellular] + pmet_HMR_4044_REV [cytosol] -> ADP [cytosol] + dATP [cytosol]
   Genes: NME6

249. (reversible) (No4)
   1.0522e-06 prot_P15531 [extracellular] + pmet_HMR_4044_REV [cytosol] -> ADP [cytosol] + dATP [cytosol]
   Genes: NME1

250. (reversible) (No5)
   1.0522e-06 prot_P22392 [extracellular] + pmet_HMR_4044_REV [cytosol] -> ADP [cytosol] + dATP [cytosol]
   Genes: NME2

251. (reversible) (No2)
   6.825e-06 prot_P49748 [extracellular] + pmet_HMR_4480_REV [cytosol] -> ADP [cytosol] + dADP [cytosol]
   Genes: ACADVL

252. (reversible) (No3)
   3.1584e-07 prot_Q9Y3D8 [extracellular] + pmet_HMR_4480_REV [cytosol] -> ADP [cytosol] + dADP [cytosol]
   Genes: AK6

253. (reversible) (No4)
   12.8601 prot_O15254 [extracellular] + pmet_HMR_4480_REV [cytosol] -> ADP [cytosol] + dADP [cytosol]
   Genes: ACOX3

254. (reversible) (No5)
   3.1584e-07 prot_P00568 [extracellular] + pmet_HMR_4480_REV [cytosol] -> ADP [cytosol] + dADP [cytosol]
   Genes: AK1

255. (reversible) (No6)
   1.4468e-05 prot_P11310 [extracellular] + pmet_HMR_4480_REV [cytosol] -> ADP [cytosol] + dADP [cytosol]
   Genes: ACADM

256. (reversible) (No7)
   2.3742e-06 prot_Q9UIJ7 [extracellular] + pmet_HMR_4480_REV [cytosol] -> ADP [cytosol] + dADP [cytosol]
   Genes: AK3

257. (reversible) (No8)
   2.8637e-08 prot_Q9UKU7 [extracellular] + pmet_HMR_4480_REV [cytosol] -> ADP [cytosol] + dADP [cytosol]
   Genes: ACAD8

258. (reversible) (No9)
   3.1584e-07 prot_Q9Y6K8 [extracellular] + pmet_HMR_4480_REV [cytosol] -> ADP [cytosol] + dADP [cytosol]
   Genes: AK5

259. (reversible) (No10)
   5.5556e-07 prot_Q5TCS8 [extracellular] + pmet_HMR_4480_REV [cytosol] -> ADP [cytosol] + dADP [cytosol]
   Genes: AK9

260. (reversible) (No11)
   1.0522e-06 prot_P27144 [extracellular] + pmet_HMR_4480_REV [cytosol] -> ADP [cytosol] + dADP [cytosol]
   Genes: AK4

261. (reversible) (No12)
   2.8637e-08 prot_Q9H845 [extracellular] + pmet_HMR_4480_REV [cytosol] -> ADP [cytosol] + dADP [cytosol]
   Genes: ACAD9

262. (No2)
   pmet_HMR_4480 [cytosol] + 6.825e-06 prot_P49748 [extracellular] -> ATP [cytosol] + dAMP [cytosol]
   Genes: ACADVL

263. (No3)
   3.5476e-07 prot_Q9Y3D8 [extracellular] + pmet_HMR_4480 [cytosol] -> ATP [cytosol] + dAMP [cytosol]
   Genes: AK6

264. (No4)
   pmet_HMR_4480 [cytosol] + 12.8601 prot_O15254 [extracellular] -> ATP [cytosol] + dAMP [cytosol]
   Genes: ACOX3

265. (No5)
   3.5476e-07 prot_P00568 [extracellular] + pmet_HMR_4480 [cytosol] -> ATP [cytosol] + dAMP [cytosol]
   Genes: AK1

266. (No6)
   1.4468e-05 prot_P11310 [extracellular] + pmet_HMR_4480 [cytosol] -> ATP [cytosol] + dAMP [cytosol]
   Genes: ACADM

267. (No7)
   2.3742e-06 prot_Q9UIJ7 [extracellular] + pmet_HMR_4480 [cytosol] -> ATP [cytosol] + dAMP [cytosol]
   Genes: AK3

268. (No8)
   2.8637e-08 prot_Q9UKU7 [extracellular] + pmet_HMR_4480 [cytosol] -> ATP [cytosol] + dAMP [cytosol]
   Genes: ACAD8

269. (No9)
   3.5476e-07 prot_Q9Y6K8 [extracellular] + pmet_HMR_4480 [cytosol] -> ATP [cytosol] + dAMP [cytosol]
   Genes: AK5

270. (No10)
   5.5556e-07 prot_Q5TCS8 [extracellular] + pmet_HMR_4480 [cytosol] -> ATP [cytosol] + dAMP [cytosol]
   Genes: AK9

271. (No11)
   1.9841e-07 prot_P27144 [extracellular] + pmet_HMR_4480 [cytosol] -> ATP [cytosol] + dAMP [cytosol]
   Genes: AK4

272. (No12)
   2.8637e-08 prot_Q9H845 [extracellular] + pmet_HMR_4480 [cytosol] -> ATP [cytosol] + dAMP [cytosol]
   Genes: ACAD9

273. (No2)
   2.7503e-06 prot_P19367 [extracellular] + pmet_HMR_4489 [cytosol] -> dADP [cytosol] + fructose-6-phosphate [cytosol] + H+ [cytosol]
   Genes: HK1

274. (No3)
   2.7503e-06 prot_P52789 [extracellular] + pmet_HMR_4489 [cytosol] -> dADP [cytosol] + fructose-6-phosphate [cytosol] + H+ [cytosol]
   Genes: HK2

275. (No2)
   2.7503e-06 prot_P19367 [extracellular] + pmet_HMR_4487 [cytosol] -> dADP [cytosol] + glucose-6-phosphate [cytosol] + H+ [cytosol]
   Genes: HK1

276. (No3)
   2.7503e-06 prot_P52789 [extracellular] + pmet_HMR_4487 [cytosol] -> dADP [cytosol] + glucose-6-phosphate [cytosol] + H+ [cytosol]
   Genes: HK2

277. (No2)
   pmet_HMR_4611 [cytosol] + 0.00095785 prot_P10599 [extracellular] + 0.00095785 prot_P23921 [extracellular] + 0.00095785 prot_P31350 [extracellular] + 0.00095785 prot_Q7LG56 [extracellular] -> dATP [cytosol] + H2O [cytosol] + oxidized thioredoxin [cytosol]
   Genes: TXN and RRM2B and RRM1 and RRM2

278. (arm)
   ADP + thioredoxin -> pmet_HMR_4612  (cytosol)
   Genes: (TXN2 or TXN) and RRM2B and RRM1 and RRM2

279. (No1)
   0.00095785 prot_Q99757 [extracellular] + pmet_HMR_4612 [cytosol] -> dADP [cytosol] + H2O [cytosol] + oxidized thioredoxin [cytosol]
   Genes: TXN2

280. (No2)
   0.00095785 prot_P10599 [extracellular] + 0.00095785 prot_P23921 [extracellular] + 0.00095785 prot_P31350 [extracellular] + 0.00095785 prot_Q7LG56 [extracellular] + pmet_HMR_4612 [cytosol] -> dADP [cytosol] + H2O [cytosol] + oxidized thioredoxin [cytosol]
   Genes: TXN and RRM2B and RRM1 and RRM2

281. (arm)
   GTP + thioredoxin -> pmet_HMR_4614  (cytosol)
   Genes: (TXN2 or TXN) and RRM2B and RRM1 and RRM2

282. (No1)
   0.00095785 prot_Q99757 [extracellular] + pmet_HMR_4614 [cytosol] -> dGTP [cytosol] + H2O [cytosol] + oxidized thioredoxin [cytosol]
   Genes: TXN2

283. (No2)
   0.00095785 prot_P10599 [extracellular] + 0.00095785 prot_P23921 [extracellular] + 0.00095785 prot_P31350 [extracellular] + 0.00095785 prot_Q7LG56 [extracellular] + pmet_HMR_4614 [cytosol] -> dGTP [cytosol] + H2O [cytosol] + oxidized thioredoxin [cytosol]
   Genes: TXN and RRM2B and RRM1 and RRM2

284. (arm)
   GDP + thioredoxin -> pmet_HMR_4615  (cytosol)
   Genes: (TXN2 or TXN) and RRM2B and RRM1 and RRM2

285. (No1)
   0.00095785 prot_Q99757 [extracellular] + pmet_HMR_4615 [cytosol] -> dGDP [cytosol] + H2O [cytosol] + oxidized thioredoxin [cytosol]
   Genes: TXN2

286. (No2)
   0.00095785 prot_P10599 [extracellular] + 0.00095785 prot_P23921 [extracellular] + 0.00095785 prot_P31350 [extracellular] + 0.00095785 prot_Q7LG56 [extracellular] + pmet_HMR_4615 [cytosol] -> dGDP [cytosol] + H2O [cytosol] + oxidized thioredoxin [cytosol]
   Genes: TXN and RRM2B and RRM1 and RRM2

287. (arm)
   CTP + thioredoxin -> pmet_HMR_4617  (cytosol)
   Genes: (TXN2 or TXN) and RRM2B and RRM1 and RRM2

288. (No1)
   0.00095785 prot_Q99757 [extracellular] + pmet_HMR_4617 [cytosol] -> dCTP [cytosol] + H2O [cytosol] + oxidized thioredoxin [cytosol]
   Genes: TXN2

289. (No2)
   0.00095785 prot_P10599 [extracellular] + 0.00095785 prot_P23921 [extracellular] + 0.00095785 prot_P31350 [extracellular] + 0.00095785 prot_Q7LG56 [extracellular] + pmet_HMR_4617 [cytosol] -> dCTP [cytosol] + H2O [cytosol] + oxidized thioredoxin [cytosol]
   Genes: TXN and RRM2B and RRM1 and RRM2

290. (arm)
   thioredoxin + UTP -> pmet_HMR_4618  (cytosol)
   Genes: (TXN2 or TXN) and RRM2B and RRM1 and RRM2

291. (No1)
   0.00095785 prot_Q99757 [extracellular] + pmet_HMR_4618 [cytosol] -> dUTP [cytosol] + H2O [cytosol] + oxidized thioredoxin [cytosol]
   Genes: TXN2

292. (No2)
   0.00095785 prot_P10599 [extracellular] + 0.00095785 prot_P23921 [extracellular] + 0.00095785 prot_P31350 [extracellular] + 0.00095785 prot_Q7LG56 [extracellular] + pmet_HMR_4618 [cytosol] -> dUTP [cytosol] + H2O [cytosol] + oxidized thioredoxin [cytosol]
   Genes: TXN and RRM2B and RRM1 and RRM2

293. (arm)
   CDP + thioredoxin -> pmet_HMR_4619  (cytosol)
   Genes: (TXN2 or TXN) and RRM2B and RRM1 and RRM2

294. (No1)
   0.00095785 prot_Q99757 [extracellular] + pmet_HMR_4619 [cytosol] -> dCDP [cytosol] + H2O [cytosol] + oxidized thioredoxin [cytosol]
   Genes: TXN2

295. (No2)
   0.00095785 prot_P10599 [extracellular] + 0.00095785 prot_P23921 [extracellular] + 0.00095785 prot_P31350 [extracellular] + 0.00095785 prot_Q7LG56 [extracellular] + pmet_HMR_4619 [cytosol] -> dCDP [cytosol] + H2O [cytosol] + oxidized thioredoxin [cytosol]
   Genes: TXN and RRM2B and RRM1 and RRM2

296. (arm)
   thioredoxin + UDP -> pmet_HMR_4621  (cytosol)
   Genes: (TXN2 or TXN) and RRM2B and RRM1 and RRM2

297. (No1)
   0.00095785 prot_Q99757 [extracellular] + pmet_HMR_4621 [cytosol] -> dUDP [cytosol] + H2O [cytosol] + oxidized thioredoxin [cytosol]
   Genes: TXN2

298. (No2)
   0.00095785 prot_P10599 [extracellular] + 0.00095785 prot_P23921 [extracellular] + 0.00095785 prot_P31350 [extracellular] + 0.00095785 prot_Q7LG56 [extracellular] + pmet_HMR_4621 [cytosol] -> dUDP [cytosol] + H2O [cytosol] + oxidized thioredoxin [cytosol]
   Genes: TXN and RRM2B and RRM1 and RRM2

299. (No1)
   ATP [cytosol] + glutamine [cytosol] + H2O [cytosol] + N-formyl-GAR [cytosol] + 0.0055556 prot_O15067 [extracellular] -> 5-phosphoribosylformylglycinamidine [cytosol] + ADP [cytosol] + glutamate [cytosol] + H+ [cytosol] + Pi [cytosol]
   Genes: PFAS

300. (No1)
   5-phosphoribosylformylglycinamidine [cytosol] + ATP [cytosol] + 3.7037e-05 prot_P22102 [extracellular] -> ADP [cytosol] + AIR [cytosol] + 2 H+ [cytosol] + Pi [cytosol]
   Genes: GART

301. (reversible) (No1)
   AIR [cytosol] + CO2 [cytosol] + 3.6075e-06 prot_P22234 [extracellular] -> 5-phosphoribosyl-4-carboxy-5-aminoimidazole [cytosol] + H+ [cytosol]
   Genes: PAICS

302. (No1)
   5-phosphoribosyl-4-carboxy-5-aminoimidazole [cytosol] + H+ [cytosol] + 6.9444e-06 prot_P22234 [extracellular] -> AIR [cytosol] + CO2 [cytosol]
   Genes: PAICS

303. (No1)
   5-phosphoribosyl-4-carboxy-5-aminoimidazole [cytosol] + aspartate [cytosol] + ATP [cytosol] + 6.9444e-06 prot_P22234 [extracellular] -> ADP [cytosol] + H+ [cytosol] + Pi [cytosol] + SAICAR [cytosol]
   Genes: PAICS

304. (arm)
   GTP + uridine -> pmet_HMR_5301  (cytosol)
   Genes: UCK1 or UCK2 or UCKL1

305. (No1)
   pmet_HMR_5301 [cytosol] + 8.6806e-05 prot_Q9HA47 [extracellular] -> GDP [cytosol] + H+ [cytosol] + UMP [cytosol]
   Genes: UCK1

306. (No2)
   pmet_HMR_5301 [cytosol] + 8.6806e-05 prot_Q9BZX2 [extracellular] -> GDP [cytosol] + H+ [cytosol] + UMP [cytosol]
   Genes: UCK2

307. (No3)
   pmet_HMR_5301 [cytosol] + 8.6806e-05 prot_Q9NWZ5 [extracellular] -> GDP [cytosol] + H+ [cytosol] + UMP [cytosol]
   Genes: UCKL1

308. (arm)
   ADP-ribose + H2O -> pmet_HMR_7144  (cytosol)
   Genes: TRPM2 or NUDT5 or ADPRM or NUDT9

309. (No1)
   pmet_HMR_7144 [cytosol] + 7.9365e-06 prot_O94759 [extracellular] -> AMP [cytosol] + 2 H+ [cytosol] + ribose-5-phosphate [cytosol]
   Genes: TRPM2

310. (No2)
   pmet_HMR_7144 [cytosol] + 7.9365e-06 prot_Q9UKK9 [extracellular] -> AMP [cytosol] + 2 H+ [cytosol] + ribose-5-phosphate [cytosol]
   Genes: NUDT5

311. (No3)
   pmet_HMR_7144 [cytosol] + 7.9365e-06 prot_Q3LIE5 [extracellular] -> AMP [cytosol] + 2 H+ [cytosol] + ribose-5-phosphate [cytosol]
   Genes: ADPRM

312. (No4)
   pmet_HMR_7144 [cytosol] + 7.9365e-06 prot_Q9BW91 [extracellular] -> AMP [cytosol] + 2 H+ [cytosol] + ribose-5-phosphate [cytosol]
   Genes: NUDT9

313. (arm)
   ADP + GTP -> pmet_HMR_4016  (cytosol)
   Genes: NME1-NME2 or NME3 or NME7 or NME6 or NME1 or NME2

314. (No1)
   pmet_HMR_4016 [cytosol] + 5.623e-06 prot_Q13232 [extracellular] -> ATP [cytosol] + GDP [cytosol]
   Genes: NME3

315. (No2)
   pmet_HMR_4016 [cytosol] + 5.623e-06 prot_Q9Y5B8 [extracellular] -> ATP [cytosol] + GDP [cytosol]
   Genes: NME7

316. (No3)
   pmet_HMR_4016 [cytosol] + 5.623e-06 prot_O75414 [extracellular] -> ATP [cytosol] + GDP [cytosol]
   Genes: NME6

317. (No4)
   pmet_HMR_4016 [cytosol] + 5.623e-06 prot_P15531 [extracellular] -> ATP [cytosol] + GDP [cytosol]
   Genes: NME1

318. (No5)
   pmet_HMR_4016 [cytosol] + 5.623e-06 prot_P22392 [extracellular] -> ATP [cytosol] + GDP [cytosol]
   Genes: NME2

319. (arm)
   ADP + GTP -> pmet_HMR_4018  (mitochondria)
   Genes: NME1-NME2 or NME3 or NME7 or NME6 or NME1 or NME2

320. (No1)
   5.623e-06 prot_Q13232 [extracellular] + pmet_HMR_4018 [mitochondria] -> ATP [mitochondria] + GDP [mitochondria]
   Genes: NME3

321. (No2)
   5.623e-06 prot_Q9Y5B8 [extracellular] + pmet_HMR_4018 [mitochondria] -> ATP [mitochondria] + GDP [mitochondria]
   Genes: NME7

322. (No3)
   5.623e-06 prot_O75414 [extracellular] + pmet_HMR_4018 [mitochondria] -> ATP [mitochondria] + GDP [mitochondria]
   Genes: NME6

323. (No4)
   5.623e-06 prot_P15531 [extracellular] + pmet_HMR_4018 [mitochondria] -> ATP [mitochondria] + GDP [mitochondria]
   Genes: NME1

324. (No5)
   5.623e-06 prot_P22392 [extracellular] + pmet_HMR_4018 [mitochondria] -> ATP [mitochondria] + GDP [mitochondria]
   Genes: NME2

325. (arm)
   ADP + dATP -> pmet_HMR_4420  (mitochondria)
   Genes: NME1-NME2 or NME3 or NME7 or NME6 or NME1 or NME2

326. (No1)
   1.9841e-07 prot_Q13232 [extracellular] + pmet_HMR_4420 [mitochondria] -> ATP [mitochondria] + dADP [mitochondria]
   Genes: NME3

327. (No2)
   1.9841e-07 prot_Q9Y5B8 [extracellular] + pmet_HMR_4420 [mitochondria] -> ATP [mitochondria] + dADP [mitochondria]
   Genes: NME7

328. (No3)
   1.9841e-07 prot_O75414 [extracellular] + pmet_HMR_4420 [mitochondria] -> ATP [mitochondria] + dADP [mitochondria]
   Genes: NME6

329. (No4)
   1.9841e-07 prot_P15531 [extracellular] + pmet_HMR_4420 [mitochondria] -> ATP [mitochondria] + dADP [mitochondria]
   Genes: NME1

330. (No5)
   1.9841e-07 prot_P22392 [extracellular] + pmet_HMR_4420 [mitochondria] -> ATP [mitochondria] + dADP [mitochondria]
   Genes: NME2

331. (arm)
   ADP + dGTP -> pmet_HMR_4572  (mitochondria)
   Genes: NME1-NME2 or NME3 or NME7 or NME6 or NME1 or NME2

332. (No1)
   1.9841e-07 prot_Q13232 [extracellular] + pmet_HMR_4572 [mitochondria] -> ATP [mitochondria] + dGDP [mitochondria]
   Genes: NME3

333. (No2)
   1.9841e-07 prot_Q9Y5B8 [extracellular] + pmet_HMR_4572 [mitochondria] -> ATP [mitochondria] + dGDP [mitochondria]
   Genes: NME7

334. (No3)
   1.9841e-07 prot_O75414 [extracellular] + pmet_HMR_4572 [mitochondria] -> ATP [mitochondria] + dGDP [mitochondria]
   Genes: NME6

335. (No4)
   1.9841e-07 prot_P15531 [extracellular] + pmet_HMR_4572 [mitochondria] -> ATP [mitochondria] + dGDP [mitochondria]
   Genes: NME1

336. (No5)
   1.9841e-07 prot_P22392 [extracellular] + pmet_HMR_4572 [mitochondria] -> ATP [mitochondria] + dGDP [mitochondria]
   Genes: NME2

337. (reversible) (arm)
   AMP + ATP -> pmet_HMR_4002_REV  (cytosol)
   Genes: AK2 or AK6 or AK1 or AK3 or AK5 or AK9 or AK4 or TAF9

338. (reversible) (No1)
   3.1584e-07 prot_P54819 [extracellular] + pmet_HMR_4002_REV [cytosol] -> 2 ADP [cytosol]
   Genes: AK2

339. (reversible) (No2)
   3.1584e-07 prot_Q9Y3D8 [extracellular] + pmet_HMR_4002_REV [cytosol] -> 2 ADP [cytosol]
   Genes: AK6

340. (reversible) (No3)
   3.1584e-07 prot_P00568 [extracellular] + pmet_HMR_4002_REV [cytosol] -> 2 ADP [cytosol]
   Genes: AK1

341. (reversible) (No4)
   2.3742e-06 prot_Q9UIJ7 [extracellular] + pmet_HMR_4002_REV [cytosol] -> 2 ADP [cytosol]
   Genes: AK3

342. (reversible) (No5)
   3.1584e-07 prot_Q9Y6K8 [extracellular] + pmet_HMR_4002_REV [cytosol] -> 2 ADP [cytosol]
   Genes: AK5

343. (reversible) (No6)
   1.0522e-06 prot_Q5TCS8 [extracellular] + pmet_HMR_4002_REV [cytosol] -> 2 ADP [cytosol]
   Genes: AK9

344. (reversible) (No7)
   1.0522e-06 prot_P27144 [extracellular] + pmet_HMR_4002_REV [cytosol] -> 2 ADP [cytosol]
   Genes: AK4

345. (reversible) (arm)
   AMP + ATP -> pmet_HMR_4004_REV  (mitochondria)
   Genes: AK2 or AK6 or AK1 or AK3 or AK5 or AK9 or AK4 or TAF9

346. (reversible) (No1)
   3.1584e-07 prot_P54819 [extracellular] + pmet_HMR_4004_REV [mitochondria] -> 2 ADP [mitochondria]
   Genes: AK2

347. (reversible) (No2)
   3.1584e-07 prot_Q9Y3D8 [extracellular] + pmet_HMR_4004_REV [mitochondria] -> 2 ADP [mitochondria]
   Genes: AK6

348. (reversible) (No3)
   3.1584e-07 prot_P00568 [extracellular] + pmet_HMR_4004_REV [mitochondria] -> 2 ADP [mitochondria]
   Genes: AK1

349. (reversible) (No4)
   2.3742e-06 prot_Q9UIJ7 [extracellular] + pmet_HMR_4004_REV [mitochondria] -> 2 ADP [mitochondria]
   Genes: AK3

350. (reversible) (No5)
   3.1584e-07 prot_Q9Y6K8 [extracellular] + pmet_HMR_4004_REV [mitochondria] -> 2 ADP [mitochondria]
   Genes: AK5

351. (reversible) (No6)
   1.0522e-06 prot_Q5TCS8 [extracellular] + pmet_HMR_4004_REV [mitochondria] -> 2 ADP [mitochondria]
   Genes: AK9

352. (reversible) (No7)
   1.0522e-06 prot_P27144 [extracellular] + pmet_HMR_4004_REV [mitochondria] -> 2 ADP [mitochondria]
   Genes: AK4

353. (reversible) (arm)
   ATP + GDP -> pmet_HMR_4016_REV  (cytosol)
   Genes: NME1-NME2 or NME3 or NME7 or NME6 or NME1 or NME2

354. (reversible) (No1)
   1.0522e-06 prot_Q13232 [extracellular] + pmet_HMR_4016_REV [cytosol] -> ADP [cytosol] + GTP [cytosol]
   Genes: NME3

355. (reversible) (No2)
   1.0522e-06 prot_Q9Y5B8 [extracellular] + pmet_HMR_4016_REV [cytosol] -> ADP [cytosol] + GTP [cytosol]
   Genes: NME7

356. (reversible) (No3)
   1.0522e-06 prot_O75414 [extracellular] + pmet_HMR_4016_REV [cytosol] -> ADP [cytosol] + GTP [cytosol]
   Genes: NME6

357. (reversible) (No4)
   1.0522e-06 prot_P15531 [extracellular] + pmet_HMR_4016_REV [cytosol] -> ADP [cytosol] + GTP [cytosol]
   Genes: NME1

358. (reversible) (No5)
   1.0522e-06 prot_P22392 [extracellular] + pmet_HMR_4016_REV [cytosol] -> ADP [cytosol] + GTP [cytosol]
   Genes: NME2

359. (reversible) (arm)
   ATP + GDP -> pmet_HMR_4018_REV  (mitochondria)
   Genes: NME1-NME2 or NME3 or NME7 or NME6 or NME1 or NME2

360. (reversible) (No1)
   1.0522e-06 prot_Q13232 [extracellular] + pmet_HMR_4018_REV [mitochondria] -> ADP [mitochondria] + GTP [mitochondria]
   Genes: NME3

361. (reversible) (No2)
   1.0522e-06 prot_Q9Y5B8 [extracellular] + pmet_HMR_4018_REV [mitochondria] -> ADP [mitochondria] + GTP [mitochondria]
   Genes: NME7

362. (reversible) (No3)
   1.0522e-06 prot_O75414 [extracellular] + pmet_HMR_4018_REV [mitochondria] -> ADP [mitochondria] + GTP [mitochondria]
   Genes: NME6

363. (reversible) (No4)
   1.0522e-06 prot_P15531 [extracellular] + pmet_HMR_4018_REV [mitochondria] -> ADP [mitochondria] + GTP [mitochondria]
   Genes: NME1

364. (reversible) (No5)
   1.0522e-06 prot_P22392 [extracellular] + pmet_HMR_4018_REV [mitochondria] -> ADP [mitochondria] + GTP [mitochondria]
   Genes: NME2

365. (arm)
   glucose + ITP -> pmet_HMR_4486  (cytosol)
   Genes: HKDC1 or HK1 or HK2

366. (No1)
   2.7503e-06 prot_Q2TB90 [extracellular] + pmet_HMR_4486 [cytosol] -> glucose-6-phosphate [cytosol] + H+ [cytosol] + IDP [cytosol]
   Genes: HKDC1

367. (reversible) (arm)
   ATP + IDP -> pmet_HMR_4291_REV  (cytosol)
   Genes: NME1-NME2 or NME3 or NME7 or NME6 or NME1 or NME2

368. (reversible) (No1)
   1.0522e-06 prot_Q13232 [extracellular] + pmet_HMR_4291_REV [cytosol] -> ADP [cytosol] + ITP [cytosol]
   Genes: NME3

369. (arm)
   fructose + ITP -> pmet_HMR_4488  (cytosol)
   Genes: HKDC1 or HK1 or HK2

370. (No1)
   2.7503e-06 prot_Q2TB90 [extracellular] + pmet_HMR_4488 [cytosol] -> fructose-6-phosphate [cytosol] + H+ [cytosol] + IDP [cytosol]
   Genes: HKDC1

371. (No2)
   2.7503e-06 prot_P19367 [extracellular] + pmet_HMR_4488 [cytosol] -> fructose-6-phosphate [cytosol] + H+ [cytosol] + IDP [cytosol]
   Genes: HK1

372. (No3)
   2.7503e-06 prot_P52789 [extracellular] + pmet_HMR_4488 [cytosol] -> fructose-6-phosphate [cytosol] + H+ [cytosol] + IDP [cytosol]
   Genes: HK2

373. (arm)
   ITP + mannose -> pmet_HMR_4492  (cytosol)
   Genes: HKDC1 or HK1 or HK2

374. (No1)
   2.7503e-06 prot_Q2TB90 [extracellular] + pmet_HMR_4492 [cytosol] -> H+ [cytosol] + IDP [cytosol] + mannose-6-phosphate [cytosol]
   Genes: HKDC1

375. (No2)
   2.7503e-06 prot_P19367 [extracellular] + pmet_HMR_4492 [cytosol] -> H+ [cytosol] + IDP [cytosol] + mannose-6-phosphate [cytosol]
   Genes: HK1

376. (No3)
   2.7503e-06 prot_P52789 [extracellular] + pmet_HMR_4492 [cytosol] -> H+ [cytosol] + IDP [cytosol] + mannose-6-phosphate [cytosol]
   Genes: HK2

377. (arm)
   glucosamine + ITP -> pmet_HMR_4495  (cytosol)
   Genes: HKDC1 or HK1 or HK2

378. (No1)
   2.7503e-06 prot_Q2TB90 [extracellular] + pmet_HMR_4495 [cytosol] -> glucosamine-6-phosphate [cytosol] + H+ [cytosol] + IDP [cytosol]
   Genes: HKDC1

379. (No2)
   2.7503e-06 prot_P19367 [extracellular] + pmet_HMR_4495 [cytosol] -> glucosamine-6-phosphate [cytosol] + H+ [cytosol] + IDP [cytosol]
   Genes: HK1

380. (No3)
   2.7503e-06 prot_P52789 [extracellular] + pmet_HMR_4495 [cytosol] -> glucosamine-6-phosphate [cytosol] + H+ [cytosol] + IDP [cytosol]
   Genes: HK2

381. (arm)
   ADP + ITP -> pmet_HMR_4291  (cytosol)
   Genes: NME1-NME2 or NME3 or NME7 or NME6 or NME1 or NME2

382. (No1)
   1.9841e-07 prot_Q13232 [extracellular] + pmet_HMR_4291 [cytosol] -> ATP [cytosol] + IDP [cytosol]
   Genes: NME3

383. (No2)
   1.9841e-07 prot_Q9Y5B8 [extracellular] + pmet_HMR_4291 [cytosol] -> ATP [cytosol] + IDP [cytosol]
   Genes: NME7

384. (No3)
   1.9841e-07 prot_O75414 [extracellular] + pmet_HMR_4291 [cytosol] -> ATP [cytosol] + IDP [cytosol]
   Genes: NME6

385. (No4)
   1.9841e-07 prot_P15531 [extracellular] + pmet_HMR_4291 [cytosol] -> ATP [cytosol] + IDP [cytosol]
   Genes: NME1

386. (No5)
   1.9841e-07 prot_P22392 [extracellular] + pmet_HMR_4291 [cytosol] -> ATP [cytosol] + IDP [cytosol]
   Genes: NME2

387. (reversible) (No2)
   1.0522e-06 prot_Q9Y5B8 [extracellular] + pmet_HMR_4291_REV [cytosol] -> ADP [cytosol] + ITP [cytosol]
   Genes: NME7

388. (reversible) (No3)
   1.0522e-06 prot_O75414 [extracellular] + pmet_HMR_4291_REV [cytosol] -> ADP [cytosol] + ITP [cytosol]
   Genes: NME6

389. (reversible) (No4)
   1.0522e-06 prot_P15531 [extracellular] + pmet_HMR_4291_REV [cytosol] -> ADP [cytosol] + ITP [cytosol]
   Genes: NME1

390. (reversible) (No5)
   1.0522e-06 prot_P22392 [extracellular] + pmet_HMR_4291_REV [cytosol] -> ADP [cytosol] + ITP [cytosol]
   Genes: NME2

391. (No2)
   2.7503e-06 prot_P19367 [extracellular] + pmet_HMR_4486 [cytosol] -> glucose-6-phosphate [cytosol] + H+ [cytosol] + IDP [cytosol]
   Genes: HK1

392. (No3)
   2.7503e-06 prot_P52789 [extracellular] + pmet_HMR_4486 [cytosol] -> glucose-6-phosphate [cytosol] + H+ [cytosol] + IDP [cytosol]
   Genes: HK2

393. (arm)
   H2O2 + urate -> pmet_HMR_6602  (cytosol)
   Genes: PRDX6 or PXDN or PXDNL

394. (No1)
   pmet_HMR_6602 [cytosol] + 2.9026e-07 prot_P30041 [extracellular] -> alloxan [cytosol] + 2 H+ [cytosol] + urea [cytosol]
   Genes: PRDX6

395. (reversible) (arm)
   alloxan + 2 H+ + urea -> pmet_HMR_6602_REV  (cytosol)
   Genes: PRDX6 or PXDN or PXDNL

396. (reversible) (No1)
   1.3275e-08 prot_P30041 [extracellular] + pmet_HMR_6602_REV [cytosol] -> H2O2 [cytosol] + urate [cytosol]
   Genes: PRDX6

397. (reversible) (No2)
   2.0425e-05 prot_Q92626 [extracellular] + pmet_HMR_6602_REV [cytosol] -> H2O2 [cytosol] + urate [cytosol]
   Genes: PXDN

398. (reversible) (No3)
   2.0425e-05 prot_A1KZ92 [extracellular] + pmet_HMR_6602_REV [cytosol] -> H2O2 [cytosol] + urate [cytosol]
   Genes: PXDNL

399. (No2)
   pmet_HMR_6602 [cytosol] + 4.5314e-05 prot_Q92626 [extracellular] -> alloxan [cytosol] + 2 H+ [cytosol] + urea [cytosol]
   Genes: PXDN

400. (No3)
   pmet_HMR_6602 [cytosol] + 4.5314e-05 prot_A1KZ92 [extracellular] -> alloxan [cytosol] + 2 H+ [cytosol] + urea [cytosol]
   Genes: PXDNL

401. (arm)
   H2O2 + urate -> pmet_HMR_6603  (extracellular)
   Genes: PRDX6 or PXDN or PXDNL

402. (No1)
   2.9026e-07 prot_P30041 + pmet_HMR_6603 -> alloxan + 2 H+ + urea  (extracellular)
   Genes: PRDX6

403. (reversible) (arm)
   alloxan + 2 H+ + urea -> pmet_HMR_6603_REV  (extracellular)
   Genes: PRDX6 or PXDN or PXDNL

404. (reversible) (No1)
   1.3275e-08 prot_P30041 + pmet_HMR_6603_REV -> H2O2 + urate  (extracellular)
   Genes: PRDX6

405. (reversible) (No2)
   2.0425e-05 prot_Q92626 + pmet_HMR_6603_REV -> H2O2 + urate  (extracellular)
   Genes: PXDN

406. (reversible) (No3)
   2.0425e-05 prot_A1KZ92 + pmet_HMR_6603_REV -> H2O2 + urate  (extracellular)
   Genes: PXDNL

407. (No2)
   4.5314e-05 prot_Q92626 + pmet_HMR_6603 -> alloxan + 2 H+ + urea  (extracellular)
   Genes: PXDN

408. (No3)
   4.5314e-05 prot_A1KZ92 + pmet_HMR_6603 -> alloxan + 2 H+ + urea  (extracellular)
   Genes: PXDNL